Apolipoprotein A-V (gene APOA5, UniProt Q6Q788, HMDBP10986, locus 11q23); also called Apo-AV, ApoA-V, Apolipoprotein A5, Regeneration-associated protein 3 (part 30 of 46)

Organism: Homo sapiens

Associated metabolites
TG(20:2n6/14:0/20:2n6) (PMID 22718631); TG(20:2n6/14:0/20:3n6) (PMID 22718631); TG(20:2n6/14:0/20:4(5Z,8Z,11Z,14Z)) (PMID 22718631); TG(20:2n6/14:0/22:2(13Z,16Z)) (PMID 22718631); TG(20:2n6/14:0/22:4(7Z,10Z,13Z,16Z)) (PMID 22718631); TG(20:2n6/14:0/22:5(4Z,7Z,10Z,13Z,16Z)) (PMID 22718631); TG(20:2n6/14:0/18:3(9Z,12Z,15Z)) (PMID 22718631); TG(20:2n6/14:0/18:4(6Z,9Z,12Z,15Z)) (PMID 22718631); TG(20:2n6/14:0/20:4(8Z,11Z,14Z,17Z)) (PMID 22718631); TG(20:2n6/14:0/20:5(5Z,8Z,11Z,14Z,17Z)) (PMID 22718631); TG(20:2n6/14:0/22:5(7Z,10Z,13Z,16Z,19Z)) (PMID 22718631); TG(20:2n6/14:0/22:6(4Z,7Z,10Z,13Z,16Z,19Z)) (PMID 22718631); TG(20:2n6/14:0/O-18:0) (PMID 22718631); TG(20:2n6/15:0/20:2n6) (PMID 22718631); TG(20:2n6/15:0/20:3n6) (PMID 22718631); TG(20:2n6/15:0/20:4(5Z,8Z,11Z,14Z)) (PMID 22718631); TG(20:2n6/15:0/22:2(13Z,16Z)) (PMID 22718631); TG(20:2n6/15:0/22:4(7Z,10Z,13Z,16Z)) (PMID 22718631); TG(20:2n6/15:0/22:5(4Z,7Z,10Z,13Z,16Z)) (PMID 22718631); TG(20:2n6/15:0/18:3(9Z,12Z,15Z)) (PMID 22718631); TG(20:2n6/15:0/18:4(6Z,9Z,12Z,15Z)) (PMID 22718631); TG(20:2n6/15:0/20:4(8Z,11Z,14Z,17Z)) (PMID 22718631); TG(20:2n6/15:0/20:5(5Z,8Z,11Z,14Z,17Z)) (PMID 22718631); TG(20:2n6/15:0/22:5(7Z,10Z,13Z,16Z,19Z)) (PMID 22718631); TG(20:2n6/15:0/22:6(4Z,7Z,10Z,13Z,16Z,19Z)) (PMID 22718631); TG(20:2n6/15:0/O-18:0) (PMID 22718631); TG(20:2n6/16:0/20:2n6) (PMID 22718631); TG(20:2n6/16:0/20:3n6) (PMID 22718631); TG(20:2n6/16:0/20:4(5Z,8Z,11Z,14Z)) (PMID 22718631); TG(20:2n6/16:0/22:2(13Z,16Z)) (PMID 22718631); TG(20:2n6/16:0/22:4(7Z,10Z,13Z,16Z)) (PMID 22718631); TG(20:2n6/16:0/22:5(4Z,7Z,10Z,13Z,16Z)) (PMID 22718631); TG(20:2n6/16:0/18:3(9Z,12Z,15Z)) (PMID 22718631); TG(20:2n6/16:0/18:4(6Z,9Z,12Z,15Z)) (PMID 22718631); TG(20:2n6/16:0/20:4(8Z,11Z,14Z,17Z)) (PMID 22718631); TG(20:2n6/16:0/20:5(5Z,8Z,11Z,14Z,17Z)) (PMID 22718631); TG(20:2n6/16:0/22:5(7Z,10Z,13Z,16Z,19Z)) (PMID 22718631); TG(20:2n6/16:0/22:6(4Z,7Z,10Z,13Z,16Z,19Z)) (PMID 22718631); TG(20:2n6/16:0/O-18:0) (PMID 22718631); TG(20:2n6/18:0/20:2n6) (PMID 22718631); TG(20:2n6/18:0/20:3n6) (PMID 22718631); TG(20:2n6/18:0/20:4(5Z,8Z,11Z,14Z)) (PMID 22718631); TG(20:2n6/18:0/22:2(13Z,16Z)) (PMID 22718631); TG(20:2n6/18:0/22:4(7Z,10Z,13Z,16Z)) (PMID 22718631); TG(20:2n6/18:0/22:5(4Z,7Z,10Z,13Z,16Z)) (PMID 22718631); TG(20:2n6/18:0/18:3(9Z,12Z,15Z)) (PMID 22718631); TG(20:2n6/18:0/18:4(6Z,9Z,12Z,15Z)) (PMID 22718631); TG(20:2n6/18:0/20:4(8Z,11Z,14Z,17Z)) (PMID 22718631); TG(20:2n6/18:0/20:5(5Z,8Z,11Z,14Z,17Z)) (PMID 22718631); TG(20:2n6/18:0/22:5(7Z,10Z,13Z,16Z,19Z)) (PMID 22718631); TG(20:2n6/18:0/22:6(4Z,7Z,10Z,13Z,16Z,19Z)) (PMID 22718631); TG(20:2n6/18:0/O-18:0) (PMID 22718631); TG(20:2n6/20:0/20:2n6) (PMID 22718631); TG(20:2n6/20:0/20:3n6) (PMID 22718631); TG(20:2n6/20:0/20:4(5Z,8Z,11Z,14Z)) (PMID 22718631); TG(20:2n6/20:0/22:2(13Z,16Z)) (PMID 22718631); TG(20:2n6/20:0/22:4(7Z,10Z,13Z,16Z)) (PMID 22718631); TG(20:2n6/20:0/22:5(4Z,7Z,10Z,13Z,16Z)) (PMID 22718631); TG(20:2n6/20:0/18:3(9Z,12Z,15Z)) (PMID 22718631); TG(20:2n6/20:0/18:4(6Z,9Z,12Z,15Z)) (PMID 22718631); TG(20:2n6/20:0/20:4(8Z,11Z,14Z,17Z)) (PMID 22718631); TG(20:2n6/20:0/20:5(5Z,8Z,11Z,14Z,17Z)) (PMID 22718631); TG(20:2n6/20:0/22:5(7Z,10Z,13Z,16Z,19Z)) (PMID 22718631); TG(20:2n6/20:0/22:6(4Z,7Z,10Z,13Z,16Z,19Z)) (PMID 22718631); TG(20:2n6/20:0/O-18:0) (PMID 22718631); TG(20:2n6/22:0/20:2n6) (PMID 22718631); TG(20:2n6/22:0/20:3n6) (PMID 22718631); TG(20:2n6/22:0/20:4(5Z,8Z,11Z,14Z)) (PMID 22718631); TG(20:2n6/22:0/22:2(13Z,16Z)) (PMID 22718631); TG(20:2n6/22:0/22:4(7Z,10Z,13Z,16Z)) (PMID 22718631); TG(20:2n6/22:0/22:5(4Z,7Z,10Z,13Z,16Z)) (PMID 22718631); TG(20:2n6/22:0/18:3(9Z,12Z,15Z)) (PMID 22718631); TG(20:2n6/22:0/18:4(6Z,9Z,12Z,15Z)) (PMID 22718631); TG(20:2n6/22:0/20:4(8Z,11Z,14Z,17Z)) (PMID 22718631); TG(20:2n6/22:0/20:5(5Z,8Z,11Z,14Z,17Z)) (PMID 22718631); TG(20:2n6/22:0/22:5(7Z,10Z,13Z,16Z,19Z)) (PMID 22718631); TG(20:2n6/22:0/22:6(4Z,7Z,10Z,13Z,16Z,19Z)) (PMID 22718631); TG(20:2n6/22:0/O-18:0) (PMID 22718631); TG(20:2n6/24:0/20:2n6) (PMID 22718631); TG(20:2n6/24:0/20:3n6) (PMID 22718631); TG(20:2n6/24:0/20:4(5Z,8Z,11Z,14Z)) (PMID 22718631); TG(20:2n6/24:0/22:2(13Z,16Z)) (PMID 22718631); TG(20:2n6/24:0/22:4(7Z,10Z,13Z,16Z)) (PMID 22718631); TG(20:2n6/24:0/22:5(4Z,7Z,10Z,13Z,16Z)) (PMID 22718631); TG(20:2n6/24:0/18:3(9Z,12Z,15Z)) (PMID 22718631); TG(20:2n6/24:0/18:4(6Z,9Z,12Z,15Z)) (PMID 22718631); TG(20:2n6/24:0/20:4(8Z,11Z,14Z,17Z)) (PMID 22718631); TG(20:2n6/24:0/20:5(5Z,8Z,11Z,14Z,17Z)) (PMID 22718631); TG(20:2n6/24:0/22:5(7Z,10Z,13Z,16Z,19Z)) (PMID 22718631); TG(20:2n6/24:0/22:6(4Z,7Z,10Z,13Z,16Z,19Z)) (PMID 22718631); TG(20:2n6/24:0/O-18:0) (PMID 22718631); TG(20:2n6/14:1(9Z)/20:2n6) (PMID 22718631); TG(20:2n6/14:1(9Z)/20:3n6) (PMID 22718631); TG(20:2n6/14:1(9Z)/20:4(5Z,8Z,11Z,14Z)) (PMID 22718631); TG(20:2n6/14:1(9Z)/22:2(13Z,16Z)) (PMID 22718631); TG(20:2n6/14:1(9Z)/22:4(7Z,10Z,13Z,16Z)) (PMID 22718631); TG(20:2n6/14:1(9Z)/22:5(4Z,7Z,10Z,13Z,16Z)) (PMID 22718631); TG(20:2n6/14:1(9Z)/18:3(9Z,12Z,15Z)) (PMID 22718631); TG(20:2n6/14:1(9Z)/18:4(6Z,9Z,12Z,15Z)) (PMID 22718631); TG(20:2n6/14:1(9Z)/20:4(8Z,11Z,14Z,17Z)) (PMID 22718631); TG(20:2n6/14:1(9Z)/20:5(5Z,8Z,11Z,14Z,17Z)) (PMID 22718631); TG(20:2n6/14:1(9Z)/22:5(7Z,10Z,13Z,16Z,19Z)) (PMID 22718631); TG(20:2n6/14:1(9Z)/22:6(4Z,7Z,10Z,13Z,16Z,19Z)) (PMID 22718631); TG(20:2n6/14:1(9Z)/O-18:0) (PMID 22718631); TG(20:2n6/16:1(9Z)/20:2n6) (PMID 22718631); TG(20:2n6/16:1(9Z)/20:3n6) (PMID 22718631); TG(20:2n6/16:1(9Z)/20:4(5Z,8Z,11Z,14Z)) (PMID 22718631); TG(20:2n6/16:1(9Z)/22:2(13Z,16Z)) (PMID 22718631); TG(20:2n6/16:1(9Z)/22:4(7Z,10Z,13Z,16Z)) (PMID 22718631); TG(20:2n6/16:1(9Z)/22:5(4Z,7Z,10Z,13Z,16Z)) (PMID 22718631); TG(20:2n6/16:1(9Z)/18:3(9Z,12Z,15Z)) (PMID 22718631); TG(20:2n6/16:1(9Z)/18:4(6Z,9Z,12Z,15Z)) (PMID 22718631); TG(20:2n6/16:1(9Z)/20:4(8Z,11Z,14Z,17Z)) (PMID 22718631); TG(20:2n6/16:1(9Z)/20:5(5Z,8Z,11Z,14Z,17Z)) (PMID 22718631); TG(20:2n6/16:1(9Z)/22:5(7Z,10Z,13Z,16Z,19Z)) (PMID 22718631); TG(20:2n6/16:1(9Z)/22:6(4Z,7Z,10Z,13Z,16Z,19Z)) (PMID 22718631); TG(20:2n6/16:1(9Z)/O-18:0) (PMID 22718631); TG(20:2n6/18:1(11Z)/20:2n6) (PMID 22718631); TG(20:2n6/18:1(11Z)/20:3n6) (PMID 22718631); TG(20:2n6/18:1(11Z)/20:4(5Z,8Z,11Z,14Z)) (PMID 22718631); TG(20:2n6/18:1(11Z)/22:2(13Z,16Z)) (PMID 22718631); TG(20:2n6/18:1(11Z)/22:4(7Z,10Z,13Z,16Z)) (PMID 22718631); TG(20:2n6/18:1(11Z)/22:5(4Z,7Z,10Z,13Z,16Z)) (PMID 22718631); TG(20:2n6/18:1(11Z)/18:3(9Z,12Z,15Z)) (PMID 22718631); TG(20:2n6/18:1(11Z)/18:4(6Z,9Z,12Z,15Z)) (PMID 22718631); TG(20:2n6/18:1(11Z)/20:4(8Z,11Z,14Z,17Z)) (PMID 22718631); TG(20:2n6/18:1(11Z)/20:5(5Z,8Z,11Z,14Z,17Z)) (PMID 22718631); TG(20:2n6/18:1(11Z)/22:5(7Z,10Z,13Z,16Z,19Z)) (PMID 22718631); TG(20:2n6/18:1(11Z)/22:6(4Z,7Z,10Z,13Z,16Z,19Z)) (PMID 22718631); TG(20:2n6/18:1(11Z)/O-18:0) (PMID 22718631); TG(20:2n6/18:1(9Z)/20:2n6) (PMID 22718631); TG(20:2n6/18:1(9Z)/20:3n6) (PMID 22718631); TG(20:2n6/18:1(9Z)/20:4(5Z,8Z,11Z,14Z)) (PMID 22718631); TG(20:2n6/18:1(9Z)/22:2(13Z,16Z)) (PMID 22718631); TG(20:2n6/18:1(9Z)/22:4(7Z,10Z,13Z,16Z)) (PMID 22718631); TG(20:2n6/18:1(9Z)/22:5(4Z,7Z,10Z,13Z,16Z)) (PMID 22718631); TG(20:2n6/18:1(9Z)/18:3(9Z,12Z,15Z)) (PMID 22718631); TG(20:2n6/18:1(9Z)/18:4(6Z,9Z,12Z,15Z)) (PMID 22718631); TG(20:2n6/18:1(9Z)/20:4(8Z,11Z,14Z,17Z)) (PMID 22718631); TG(20:2n6/18:1(9Z)/20:5(5Z,8Z,11Z,14Z,17Z)) (PMID 22718631); TG(20:2n6/18:1(9Z)/22:5(7Z,10Z,13Z,16Z,19Z)) (PMID 22718631); TG(20:2n6/18:1(9Z)/22:6(4Z,7Z,10Z,13Z,16Z,19Z)) (PMID 22718631); TG(20:2n6/18:1(9Z)/O-18:0) (PMID 22718631); TG(20:2n6/20:1(11Z)/20:2n6) (PMID 22718631); TG(20:2n6/20:1(11Z)/20:3n6) (PMID 22718631); TG(20:2n6/20:1(11Z)/20:4(5Z,8Z,11Z,14Z)) (PMID 22718631); TG(20:2n6/20:1(11Z)/22:2(13Z,16Z)) (PMID 22718631); TG(20:2n6/20:1(11Z)/22:4(7Z,10Z,13Z,16Z)) (PMID 22718631); TG(20:2n6/20:1(11Z)/22:5(4Z,7Z,10Z,13Z,16Z)) (PMID 22718631); TG(20:2n6/20:1(11Z)/18:3(9Z,12Z,15Z)) (PMID 22718631); TG(20:2n6/20:1(11Z)/18:4(6Z,9Z,12Z,15Z)) (PMID 22718631); TG(20:2n6/20:1(11Z)/20:4(8Z,11Z,14Z,17Z)) (PMID 22718631); TG(20:2n6/20:1(11Z)/20:5(5Z,8Z,11Z,14Z,17Z)) (PMID 22718631); TG(20:2n6/20:1(11Z)/22:5(7Z,10Z,13Z,16Z,19Z)) (PMID 22718631); TG(20:2n6/20:1(11Z)/22:6(4Z,7Z,10Z,13Z,16Z,19Z)) (PMID 22718631); TG(20:2n6/20:1(11Z)/O-18:0) (PMID 22718631); TG(20:2n6/20:3(5Z,8Z,11Z)/20:2n6) (PMID 22718631); TG(20:2n6/20:3(5Z,8Z,11Z)/20:3n6) (PMID 22718631); TG(20:2n6/20:3(5Z,8Z,11Z)/20:4(5Z,8Z,11Z,14Z)) (PMID 22718631); TG(20:2n6/20:3(5Z,8Z,11Z)/22:2(13Z,16Z)) (PMID 22718631); TG(20:2n6/20:3(5Z,8Z,11Z)/22:4(7Z,10Z,13Z,16Z)) (PMID 22718631); TG(20:2n6/20:3(5Z,8Z,11Z)/22:5(4Z,7Z,10Z,13Z,16Z)) (PMID 22718631); TG(20:2n6/20:3(5Z,8Z,11Z)/18:3(9Z,12Z,15Z)) (PMID 22718631); TG(20:2n6/20:3(5Z,8Z,11Z)/18:4(6Z,9Z,12Z,15Z)) (PMID 22718631); TG(20:2n6/20:3(5Z,8Z,11Z)/20:4(8Z,11Z,14Z,17Z)) (PMID 22718631); TG(20:2n6/20:3(5Z,8Z,11Z)/20:5(5Z,8Z,11Z,14Z,17Z)) (PMID 22718631); TG(20:2n6/20:3(5Z,8Z,11Z)/22:5(7Z,10Z,13Z,16Z,19Z)) (PMID 22718631); TG(20:2n6/20:3(5Z,8Z,11Z)/22:6(4Z,7Z,10Z,13Z,16Z,19Z)) (PMID 22718631); TG(20:2n6/20:3(5Z,8Z,11Z)/O-18:0) (PMID 22718631); TG(20:2n6/22:1(13Z)/20:2n6) (PMID 22718631); TG(20:2n6/22:1(13Z)/20:3n6) (PMID 22718631); TG(20:2n6/22:1(13Z)/20:4(5Z,8Z,11Z,14Z)) (PMID 22718631); TG(20:2n6/22:1(13Z)/22:2(13Z,16Z)) (PMID 22718631); TG(20:2n6/22:1(13Z)/22:4(7Z,10Z,13Z,16Z)) (PMID 22718631); TG(20:2n6/22:1(13Z)/22:5(4Z,7Z,10Z,13Z,16Z)) (PMID 22718631); TG(20:2n6/22:1(13Z)/18:3(9Z,12Z,15Z)) (PMID 22718631); TG(20:2n6/22:1(13Z)/18:4(6Z,9Z,12Z,15Z)) (PMID 22718631); TG(20:2n6/22:1(13Z)/20:4(8Z,11Z,14Z,17Z)) (PMID 22718631); TG(20:2n6/22:1(13Z)/20:5(5Z,8Z,11Z,14Z,17Z)) (PMID 22718631); TG(20:2n6/22:1(13Z)/22:5(7Z,10Z,13Z,16Z,19Z)) (PMID 22718631); TG(20:2n6/22:1(13Z)/22:6(4Z,7Z,10Z,13Z,16Z,19Z)) (PMID 22718631); TG(20:2n6/22:1(13Z)/O-18:0) (PMID 22718631); TG(20:2n6/24:1(15Z)/20:2n6) (PMID 22718631); TG(20:2n6/24:1(15Z)/20:3n6) (PMID 22718631); TG(20:2n6/24:1(15Z)/20:4(5Z,8Z,11Z,14Z)) (PMID 22718631); TG(20:2n6/24:1(15Z)/22:2(13Z,16Z)) (PMID 22718631); TG(20:2n6/24:1(15Z)/22:4(7Z,10Z,13Z,16Z)) (PMID 22718631); TG(20:2n6/24:1(15Z)/22:5(4Z,7Z,10Z,13Z,16Z)) (PMID 22718631); TG(20:2n6/24:1(15Z)/18:3(9Z,12Z,15Z)) (PMID 22718631); TG(20:2n6/24:1(15Z)/18:4(6Z,9Z,12Z,15Z)) (PMID 22718631); TG(20:2n6/24:1(15Z)/20:4(8Z,11Z,14Z,17Z)) (PMID 22718631); TG(20:2n6/24:1(15Z)/20:5(5Z,8Z,11Z,14Z,17Z)) (PMID 22718631); TG(20:2n6/24:1(15Z)/22:5(7Z,10Z,13Z,16Z,19Z)) (PMID 22718631); TG(20:2n6/24:1(15Z)/22:6(4Z,7Z,10Z,13Z,16Z,19Z)) (PMID 22718631); TG(20:2n6/24:1(15Z)/O-18:0) (PMID 22718631); TG(20:2n6/18:2(9Z,12Z)/20:2n6) (PMID 22718631); TG(20:2n6/18:2(9Z,12Z)/20:3n6) (PMID 22718631); TG(20:2n6/18:2(9Z,12Z)/20:4(5Z,8Z,11Z,14Z)) (PMID 22718631); TG(20:2n6/18:2(9Z,12Z)/22:2(13Z,16Z)) (PMID 22718631); TG(20:2n6/18:2(9Z,12Z)/22:4(7Z,10Z,13Z,16Z)) (PMID 22718631); TG(20:2n6/18:2(9Z,12Z)/22:5(4Z,7Z,10Z,13Z,16Z)) (PMID 22718631); TG(20:2n6/18:2(9Z,12Z)/18:3(9Z,12Z,15Z)) (PMID 22718631); TG(20:2n6/18:2(9Z,12Z)/18:4(6Z,9Z,12Z,15Z)) (PMID 22718631); TG(20:2n6/18:2(9Z,12Z)/20:4(8Z,11Z,14Z,17Z)) (PMID 22718631); TG(20:2n6/18:2(9Z,12Z)/20:5(5Z,8Z,11Z,14Z,17Z)) (PMID 22718631); TG(20:2n6/18:2(9Z,12Z)/22:5(7Z,10Z,13Z,16Z,19Z)) (PMID 22718631); TG(20:2n6/18:2(9Z,12Z)/22:6(4Z,7Z,10Z,13Z,16Z,19Z)) (PMID 22718631); TG(20:2n6/18:2(9Z,12Z)/O-18:0) (PMID 22718631); TG(20:2n6/18:3(6Z,9Z,12Z)/20:2n6) (PMID 22718631); TG(20:2n6/18:3(6Z,9Z,12Z)/20:3n6) (PMID 22718631); TG(20:2n6/18:3(6Z,9Z,12Z)/20:4(5Z,8Z,11Z,14Z)) (PMID 22718631); TG(20:2n6/18:3(6Z,9Z,12Z)/22:2(13Z,16Z)) (PMID 22718631); TG(20:2n6/18:3(6Z,9Z,12Z)/22:4(7Z,10Z,13Z,16Z)) (PMID 22718631); TG(20:2n6/18:3(6Z,9Z,12Z)/22:5(4Z,7Z,10Z,13Z,16Z)) (PMID 22718631); TG(20:2n6/18:3(6Z,9Z,12Z)/18:3(9Z,12Z,15Z)) (PMID 22718631); TG(20:2n6/18:3(6Z,9Z,12Z)/18:4(6Z,9Z,12Z,15Z)) (PMID 22718631); TG(20:2n6/18:3(6Z,9Z,12Z)/20:4(8Z,11Z,14Z,17Z)) (PMID 22718631); TG(20:2n6/18:3(6Z,9Z,12Z)/20:5(5Z,8Z,11Z,14Z,17Z)) (PMID 22718631); TG(20:2n6/18:3(6Z,9Z,12Z)/22:5(7Z,10Z,13Z,16Z,19Z)) (PMID 22718631); TG(20:2n6/18:3(6Z,9Z,12Z)/22:6(4Z,7Z,10Z,13Z,16Z,19Z)) (PMID 22718631); TG(20:2n6/18:3(6Z,9Z,12Z)/O-18:0) (PMID 22718631); TG(20:2n6/20:2n6/20:2n6) (PMID 22718631); TG(20:2n6/20:2n6/20:3n6) (PMID 22718631); TG(20:2n6/20:2n6/20:4(5Z,8Z,11Z,14Z)) (PMID 22718631); TG(20:2n6/20:2n6/22:2(13Z,16Z)) (PMID 22718631); TG(20:2n6/20:2n6/22:4(7Z,10Z,13Z,16Z)) (PMID 22718631); TG(20:2n6/20:2n6/22:5(4Z,7Z,10Z,13Z,16Z)) (PMID 22718631); TG(20:2n6/20:2n6/18:3(9Z,12Z,15Z)) (PMID 22718631); TG(20:2n6/20:2n6/18:4(6Z,9Z,12Z,15Z)) (PMID 22718631); TG(20:2n6/20:2n6/20:4(8Z,11Z,14Z,17Z)) (PMID 22718631); TG(20:2n6/20:2n6/20:5(5Z,8Z,11Z,14Z,17Z)) (PMID 22718631); TG(20:2n6/20:2n6/22:5(7Z,10Z,13Z,16Z,19Z)) (PMID 22718631); TG(20:2n6/20:2n6/22:6(4Z,7Z,10Z,13Z,16Z,19Z)) (PMID 22718631); TG(20:2n6/20:2n6/O-18:0) (PMID 22718631); TG(20:2n6/20:3n6/20:2n6) (PMID 22718631); TG(20:2n6/20:3n6/20:3n6) (PMID 22718631); TG(20:2n6/20:3n6/20:4(5Z,8Z,11Z,14Z)) (PMID 22718631); TG(20:2n6/20:3n6/22:2(13Z,16Z)) (PMID 22718631); TG(20:2n6/20:3n6/22:4(7Z,10Z,13Z,16Z)) (PMID 22718631); TG(20:2n6/20:3n6/22:5(4Z,7Z,10Z,13Z,16Z)) (PMID 22718631); TG(20:2n6/20:3n6/18:3(9Z,12Z,15Z)) (PMID 22718631); TG(20:2n6/20:3n6/18:4(6Z,9Z,12Z,15Z)) (PMID 22718631); TG(20:2n6/20:3n6/20:4(8Z,11Z,14Z,17Z)) (PMID 22718631); TG(20:2n6/20:3n6/20:5(5Z,8Z,11Z,14Z,17Z)) (PMID 22718631); TG(20:2n6/20:3n6/22:5(7Z,10Z,13Z,16Z,19Z)) (PMID 22718631); TG(20:2n6/20:3n6/22:6(4Z,7Z,10Z,13Z,16Z,19Z)) (PMID 22718631); TG(20:2n6/20:3n6/O-18:0) (PMID 22718631); TG(20:2n6/20:4(5Z,8Z,11Z,14Z)/20:2n6) (PMID 22718631); TG(20:2n6/20:4(5Z,8Z,11Z,14Z)/20:3n6) (PMID 22718631); TG(20:2n6/20:4(5Z,8Z,11Z,14Z)/20:4(5Z,8Z,11Z,14Z)) (PMID 22718631); TG(20:2n6/20:4(5Z,8Z,11Z,14Z)/22:2(13Z,16Z)) (PMID 22718631); TG(20:2n6/20:4(5Z,8Z,11Z,14Z)/22:4(7Z,10Z,13Z,16Z)) (PMID 22718631); TG(20:2n6/20:4(5Z,8Z,11Z,14Z)/22:5(4Z,7Z,10Z,13Z,16Z)) (PMID 22718631); TG(20:2n6/20:4(5Z,8Z,11Z,14Z)/18:3(9Z,12Z,15Z)) (PMID 22718631); TG(20:2n6/20:4(5Z,8Z,11Z,14Z)/18:4(6Z,9Z,12Z,15Z)) (PMID 22718631); TG(20:2n6/20:4(5Z,8Z,11Z,14Z)/20:4(8Z,11Z,14Z,17Z)) (PMID 22718631); TG(20:2n6/20:4(5Z,8Z,11Z,14Z)/20:5(5Z,8Z,11Z,14Z,17Z)) (PMID 22718631); TG(20:2n6/20:4(5Z,8Z,11Z,14Z)/22:5(7Z,10Z,13Z,16Z,19Z)) (PMID 22718631); TG(20:2n6/20:4(5Z,8Z,11Z,14Z)/22:6(4Z,7Z,10Z,13Z,16Z,19Z)) (PMID 22718631); TG(20:2n6/20:4(5Z,8Z,11Z,14Z)/O-18:0) (PMID 22718631); TG(20:2n6/22:2(13Z,16Z)/20:2n6) (PMID 22718631); TG(20:2n6/22:2(13Z,16Z)/20:3n6) (PMID 22718631); TG(20:2n6/22:2(13Z,16Z)/20:4(5Z,8Z,11Z,14Z)) (PMID 22718631); TG(20:2n6/22:2(13Z,16Z)/22:2(13Z,16Z)) (PMID 22718631); TG(20:2n6/22:2(13Z,16Z)/22:4(7Z,10Z,13Z,16Z)) (PMID 22718631); TG(20:2n6/22:2(13Z,16Z)/22:5(4Z,7Z,10Z,13Z,16Z)) (PMID 22718631); TG(20:2n6/22:2(13Z,16Z)/18:3(9Z,12Z,15Z)) (PMID 22718631); TG(20:2n6/22:2(13Z,16Z)/18:4(6Z,9Z,12Z,15Z)) (PMID 22718631); TG(20:2n6/22:2(13Z,16Z)/20:4(8Z,11Z,14Z,17Z)) (PMID 22718631); TG(20:2n6/22:2(13Z,16Z)/20:5(5Z,8Z,11Z,14Z,17Z)) (PMID 22718631); TG(20:2n6/22:2(13Z,16Z)/22:5(7Z,10Z,13Z,16Z,19Z)) (PMID 22718631); TG(20:2n6/22:2(13Z,16Z)/22:6(4Z,7Z,10Z,13Z,16Z,19Z)) (PMID 22718631); TG(20:2n6/22:2(13Z,16Z)/O-18:0) (PMID 22718631); TG(20:2n6/22:4(7Z,10Z,13Z,16Z)/20:2n6) (PMID 22718631); TG(20:2n6/22:4(7Z,10Z,13Z,16Z)/20:3n6) (PMID 22718631); TG(20:2n6/22:4(7Z,10Z,13Z,16Z)/20:4(5Z,8Z,11Z,14Z)) (PMID 22718631); TG(20:2n6/22:4(7Z,10Z,13Z,16Z)/22:2(13Z,16Z)) (PMID 22718631); TG(20:2n6/22:4(7Z,10Z,13Z,16Z)/22:4(7Z,10Z,13Z,16Z)) (PMID 22718631); TG(20:2n6/22:4(7Z,10Z,13Z,16Z)/22:5(4Z,7Z,10Z,13Z,16Z)) (PMID 22718631); TG(20:2n6/22:4(7Z,10Z,13Z,16Z)/18:3(9Z,12Z,15Z)) (PMID 22718631); TG(20:2n6/22:4(7Z,10Z,13Z,16Z)/18:4(6Z,9Z,12Z,15Z)) (PMID 22718631); TG(20:2n6/22:4(7Z,10Z,13Z,16Z)/20:4(8Z,11Z,14Z,17Z)) (PMID 22718631); TG(20:2n6/22:4(7Z,10Z,13Z,16Z)/20:5(5Z,8Z,11Z,14Z,17Z)) (PMID 22718631); TG(20:2n6/22:4(7Z,10Z,13Z,16Z)/22:5(7Z,10Z,13Z,16Z,19Z)) (PMID 22718631); TG(20:2n6/22:4(7Z,10Z,13Z,16Z)/22:6(4Z,7Z,10Z,13Z,16Z,19Z)) (PMID 22718631); TG(20:2n6/22:4(7Z,10Z,13Z,16Z)/O-18:0) (PMID 22718631); TG(20:2n6/22:5(4Z,7Z,10Z,13Z,16Z)/20:2n6) (PMID 22718631); TG(20:2n6/22:5(4Z,7Z,10Z,13Z,16Z)/20:3n6) (PMID 22718631); TG(20:2n6/22:5(4Z,7Z,10Z,13Z,16Z)/20:4(5Z,8Z,11Z,14Z)) (PMID 22718631); TG(20:2n6/22:5(4Z,7Z,10Z,13Z,16Z)/22:2(13Z,16Z)) (PMID 22718631); TG(20:2n6/22:5(4Z,7Z,10Z,13Z,16Z)/22:4(7Z,10Z,13Z,16Z)) (PMID 22718631); TG(20:2n6/22:5(4Z,7Z,10Z,13Z,16Z)/22:5(4Z,7Z,10Z,13Z,16Z)) (PMID 22718631); TG(20:2n6/22:5(4Z,7Z,10Z,13Z,16Z)/18:3(9Z,12Z,15Z)) (PMID 22718631); TG(20:2n6/22:5(4Z,7Z,10Z,13Z,16Z)/18:4(6Z,9Z,12Z,15Z)) (PMID 22718631); TG(20:2n6/22:5(4Z,7Z,10Z,13Z,16Z)/20:4(8Z,11Z,14Z,17Z)) (PMID 22718631); TG(20:2n6/22:5(4Z,7Z,10Z,13Z,16Z)/20:5(5Z,8Z,11Z,14Z,17Z)) (PMID 22718631); TG(20:2n6/22:5(4Z,7Z,10Z,13Z,16Z)/22:5(7Z,10Z,13Z,16Z,19Z)) (PMID 22718631); TG(20:2n6/22:5(4Z,7Z,10Z,13Z,16Z)/22:6(4Z,7Z,10Z,13Z,16Z,19Z)) (PMID 22718631); TG(20:2n6/22:5(4Z,7Z,10Z,13Z,16Z)/O-18:0) (PMID 22718631); TG(20:2n6/18:3(9Z,12Z,15Z)/20:2n6) (PMID 22718631); TG(20:2n6/18:3(9Z,12Z,15Z)/20:3n6) (PMID 22718631); TG(20:2n6/18:3(9Z,12Z,15Z)/20:4(5Z,8Z,11Z,14Z)) (PMID 22718631); TG(20:2n6/18:3(9Z,12Z,15Z)/22:2(13Z,16Z)) (PMID 22718631); TG(20:2n6/18:3(9Z,12Z,15Z)/22:4(7Z,10Z,13Z,16Z)) (PMID 22718631); TG(20:2n6/18:3(9Z,12Z,15Z)/22:5(4Z,7Z,10Z,13Z,16Z)) (PMID 22718631); TG(20:2n6/18:3(9Z,12Z,15Z)/18:3(9Z,12Z,15Z)) (PMID 22718631); TG(20:2n6/18:3(9Z,12Z,15Z)/18:4(6Z,9Z,12Z,15Z)) (PMID 22718631); TG(20:2n6/18:3(9Z,12Z,15Z)/20:4(8Z,11Z,14Z,17Z)) (PMID 22718631); TG(20:2n6/18:3(9Z,12Z,15Z)/20:5(5Z,8Z,11Z,14Z,17Z)) (PMID 22718631); TG(20:2n6/18:3(9Z,12Z,15Z)/22:5(7Z,10Z,13Z,16Z,19Z)) (PMID 22718631); TG(20:2n6/18:3(9Z,12Z,15Z)/22:6(4Z,7Z,10Z,13Z,16Z,19Z)) (PMID 22718631); TG(20:2n6/18:3(9Z,12Z,15Z)/O-18:0) (PMID 22718631); TG(20:2n6/18:4(6Z,9Z,12Z,15Z)/20:2n6) (PMID 22718631); TG(20:2n6/18:4(6Z,9Z,12Z,15Z)/20:3n6) (PMID 22718631); TG(20:2n6/18:4(6Z,9Z,12Z,15Z)/20:4(5Z,8Z,11Z,14Z)) (PMID 22718631); TG(20:2n6/18:4(6Z,9Z,12Z,15Z)/22:2(13Z,16Z)) (PMID 22718631); TG(20:2n6/18:4(6Z,9Z,12Z,15Z)/22:4(7Z,10Z,13Z,16Z)) (PMID 22718631); TG(20:2n6/18:4(6Z,9Z,12Z,15Z)/22:5(4Z,7Z,10Z,13Z,16Z)) (PMID 22718631); TG(20:2n6/18:4(6Z,9Z,12Z,15Z)/18:3(9Z,12Z,15Z)) (PMID 22718631); TG(20:2n6/18:4(6Z,9Z,12Z,15Z)/18:4(6Z,9Z,12Z,15Z)) (PMID 22718631); TG(20:2n6/18:4(6Z,9Z,12Z,15Z)/20:4(8Z,11Z,14Z,17Z)) (PMID 22718631); TG(20:2n6/18:4(6Z,9Z,12Z,15Z)/20:5(5Z,8Z,11Z,14Z,17Z)) (PMID 22718631); TG(20:2n6/18:4(6Z,9Z,12Z,15Z)/22:5(7Z,10Z,13Z,16Z,19Z)) (PMID 22718631); TG(20:2n6/18:4(6Z,9Z,12Z,15Z)/22:6(4Z,7Z,10Z,13Z,16Z,19Z)) (PMID 22718631); TG(20:2n6/18:4(6Z,9Z,12Z,15Z)/O-18:0) (PMID 22718631); TG(20:2n6/20:4(8Z,11Z,14Z,17Z)/20:2n6) (PMID 22718631); TG(20:2n6/20:4(8Z,11Z,14Z,17Z)/20:3n6) (PMID 22718631); TG(20:2n6/20:4(8Z,11Z,14Z,17Z)/20:4(5Z,8Z,11Z,14Z)) (PMID 22718631); TG(20:2n6/20:4(8Z,11Z,14Z,17Z)/22:2(13Z,16Z)) (PMID 22718631); TG(20:2n6/20:4(8Z,11Z,14Z,17Z)/22:4(7Z,10Z,13Z,16Z)) (PMID 22718631); TG(20:2n6/20:4(8Z,11Z,14Z,17Z)/22:5(4Z,7Z,10Z,13Z,16Z)) (PMID 22718631); TG(20:2n6/20:4(8Z,11Z,14Z,17Z)/18:3(9Z,12Z,15Z)) (PMID 22718631); TG(20:2n6/20:4(8Z,11Z,14Z,17Z)/18:4(6Z,9Z,12Z,15Z)) (PMID 22718631); TG(20:2n6/20:4(8Z,11Z,14Z,17Z)/20:4(8Z,11Z,14Z,17Z)) (PMID 22718631); TG(20:2n6/20:4(8Z,11Z,14Z,17Z)/20:5(5Z,8Z,11Z,14Z,17Z)) (PMID 22718631); TG(20:2n6/20:4(8Z,11Z,14Z,17Z)/22:5(7Z,10Z,13Z,16Z,19Z)) (PMID 22718631); TG(20:2n6/20:4(8Z,11Z,14Z,17Z)/22:6(4Z,7Z,10Z,13Z,16Z,19Z)) (PMID 22718631); TG(20:2n6/20:4(8Z,11Z,14Z,17Z)/O-18:0) (PMID 22718631); TG(20:2n6/20:5(5Z,8Z,11Z,14Z,17Z)/20:2n6) (PMID 22718631); TG(20:2n6/20:5(5Z,8Z,11Z,14Z,17Z)/20:3n6) (PMID 22718631); TG(20:2n6/20:5(5Z,8Z,11Z,14Z,17Z)/20:4(5Z,8Z,11Z,14Z)) (PMID 22718631); TG(20:2n6/20:5(5Z,8Z,11Z,14Z,17Z)/22:2(13Z,16Z)) (PMID 22718631); TG(20:2n6/20:5(5Z,8Z,11Z,14Z,17Z)/22:4(7Z,10Z,13Z,16Z)) (PMID 22718631); TG(20:2n6/20:5(5Z,8Z,11Z,14Z,17Z)/22:5(4Z,7Z,10Z,13Z,16Z)) (PMID 22718631); TG(20:2n6/20:5(5Z,8Z,11Z,14Z,17Z)/18:3(9Z,12Z,15Z)) (PMID 22718631); TG(20:2n6/20:5(5Z,8Z,11Z,14Z,17Z)/18:4(6Z,9Z,12Z,15Z)) (PMID 22718631); TG(20:2n6/20:5(5Z,8Z,11Z,14Z,17Z)/20:4(8Z,11Z,14Z,17Z)) (PMID 22718631); TG(20:2n6/20:5(5Z,8Z,11Z,14Z,17Z)/20:5(5Z,8Z,11Z,14Z,17Z)) (PMID 22718631); TG(20:2n6/20:5(5Z,8Z,11Z,14Z,17Z)/22:5(7Z,10Z,13Z,16Z,19Z)) (PMID 22718631); TG(20:2n6/20:5(5Z,8Z,11Z,14Z,17Z)/22:6(4Z,7Z,10Z,13Z,16Z,19Z)) (PMID 22718631); TG(20:2n6/20:5(5Z,8Z,11Z,14Z,17Z)/O-18:0) (PMID 22718631); TG(20:2n6/22:5(7Z,10Z,13Z,16Z,19Z)/20:2n6) (PMID 22718631); TG(20:2n6/22:5(7Z,10Z,13Z,16Z,19Z)/20:3n6) (PMID 22718631); TG(20:2n6/22:5(7Z,10Z,13Z,16Z,19Z)/20:4(5Z,8Z,11Z,14Z)) (PMID 22718631); TG(20:2n6/22:5(7Z,10Z,13Z,16Z,19Z)/22:2(13Z,16Z)) (PMID 22718631); TG(20:2n6/22:5(7Z,10Z,13Z,16Z,19Z)/22:4(7Z,10Z,13Z,16Z)) (PMID 22718631); TG(20:2n6/22:5(7Z,10Z,13Z,16Z,19Z)/22:5(4Z,7Z,10Z,13Z,16Z)) (PMID 22718631); TG(20:2n6/22:5(7Z,10Z,13Z,16Z,19Z)/18:3(9Z,12Z,15Z)) (PMID 22718631); TG(20:2n6/22:5(7Z,10Z,13Z,16Z,19Z)/18:4(6Z,9Z,12Z,15Z)) (PMID 22718631); TG(20:2n6/22:5(7Z,10Z,13Z,16Z,19Z)/20:4(8Z,11Z,14Z,17Z)) (PMID 22718631); TG(20:2n6/22:5(7Z,10Z,13Z,16Z,19Z)/20:5(5Z,8Z,11Z,14Z,17Z)) (PMID 22718631); TG(20:2n6/22:5(7Z,10Z,13Z,16Z,19Z)/22:5(7Z,10Z,13Z,16Z,19Z)) (PMID 22718631); TG(20:2n6/22:5(7Z,10Z,13Z,16Z,19Z)/22:6(4Z,7Z,10Z,13Z,16Z,19Z)) (PMID 22718631); TG(20:2n6/22:5(7Z,10Z,13Z,16Z,19Z)/O-18:0) (PMID 22718631); TG(20:2n6/22:6(4Z,7Z,10Z,13Z,16Z,19Z)/20:2n6) (PMID 22718631); TG(20:2n6/22:6(4Z,7Z,10Z,13Z,16Z,19Z)/20:3n6) (PMID 22718631); TG(20:2n6/22:6(4Z,7Z,10Z,13Z,16Z,19Z)/20:4(5Z,8Z,11Z,14Z)) (PMID 22718631); TG(20:2n6/22:6(4Z,7Z,10Z,13Z,16Z,19Z)/22:2(13Z,16Z)) (PMID 22718631); TG(20:2n6/22:6(4Z,7Z,10Z,13Z,16Z,19Z)/22:4(7Z,10Z,13Z,16Z)) (PMID 22718631); TG(20:2n6/22:6(4Z,7Z,10Z,13Z,16Z,19Z)/22:5(4Z,7Z,10Z,13Z,16Z)) (PMID 22718631); TG(20:2n6/22:6(4Z,7Z,10Z,13Z,16Z,19Z)/18:3(9Z,12Z,15Z)) (PMID 22718631); TG(20:2n6/22:6(4Z,7Z,10Z,13Z,16Z,19Z)/18:4(6Z,9Z,12Z,15Z)) (PMID 22718631); TG(20:2n6/22:6(4Z,7Z,10Z,13Z,16Z,19Z)/20:4(8Z,11Z,14Z,17Z)) (PMID 22718631); TG(20:2n6/22:6(4Z,7Z,10Z,13Z,16Z,19Z)/20:5(5Z,8Z,11Z,14Z,17Z)) (PMID 22718631); TG(20:2n6/22:6(4Z,7Z,10Z,13Z,16Z,19Z)/22:5(7Z,10Z,13Z,16Z,19Z)) (PMID 22718631); TG(20:2n6/22:6(4Z,7Z,10Z,13Z,16Z,19Z)/22:6(4Z,7Z,10Z,13Z,16Z,19Z)) (PMID 22718631); TG(20:2n6/22:6(4Z,7Z,10Z,13Z,16Z,19Z)/O-18:0) (PMID 22718631); TG(20:2n6/O-18:0/20:2n6) (PMID 22718631); TG(20:2n6/O-18:0/20:3n6) (PMID 22718631); TG(20:2n6/O-18:0/20:4(5Z,8Z,11Z,14Z)) (PMID 22718631); TG(20:2n6/O-18:0/22:2(13Z,16Z)) (PMID 22718631); TG(20:2n6/O-18:0/22:4(7Z,10Z,13Z,16Z)) (PMID 22718631); TG(20:2n6/O-18:0/22:5(4Z,7Z,10Z,13Z,16Z)) (PMID 22718631); TG(20:2n6/O-18:0/18:3(9Z,12Z,15Z)) (PMID 22718631); TG(20:2n6/O-18:0/18:4(6Z,9Z,12Z,15Z)) (PMID 22718631); TG(20:2n6/O-18:0/20:4(8Z,11Z,14Z,17Z)) (PMID 22718631); TG(20:2n6/O-18:0/20:5(5Z,8Z,11Z,14Z,17Z)) (PMID 22718631); TG(20:2n6/O-18:0/22:5(7Z,10Z,13Z,16Z,19Z)) (PMID 22718631); TG(20:2n6/O-18:0/22:6(4Z,7Z,10Z,13Z,16Z,19Z)) (PMID 22718631); TG(20:3n6/14:0/20:3n6) (PMID 22718631); TG(20:3n6/14:0/20:4(5Z,8Z,11Z,14Z)) (PMID 22718631); TG(20:3n6/14:0/22:2(13Z,16Z)) (PMID 22718631); TG(20:3n6/14:0/22:4(7Z,10Z,13Z,16Z)) (PMID 22718631); TG(20:3n6/14:0/22:5(4Z,7Z,10Z,13Z,16Z)) (PMID 22718631); TG(20:3n6/14:0/18:3(9Z,12Z,15Z)) (PMID 22718631); TG(20:3n6/14:0/18:4(6Z,9Z,12Z,15Z)) (PMID 22718631); TG(20:3n6/14:0/20:4(8Z,11Z,14Z,17Z)) (PMID 22718631); TG(20:3n6/14:0/20:5(5Z,8Z,11Z,14Z,17Z)) (PMID 22718631); TG(20:3n6/14:0/22:5(7Z,10Z,13Z,16Z,19Z)) (PMID 22718631); TG(20:3n6/14:0/22:6(4Z,7Z,10Z,13Z,16Z,19Z)) (PMID 22718631)